Bacteroides_34 (cgj-tang/MAMBO_MCMC_run): Glyoxylate and dicarboxylate metabolism
Organism: an organism or community that the file does not name
6 reactions and 6 genes.
The model file names no subsystems; reactions are grouped by the subsystem or pathway that their identifiers have in BiGG, VMH, KEGG or MetaCyc, so a group may be only a fragment of its pathway.

1. glycolaldehyde:NAD+ oxidoreductase (rxn00979_c0), EC 1.2.1.21
   H2O + NAD + Glycolaldehyde → NADH + 2 H+ + Glycolate  (cytosol_0)
   Genes: kb|g.2291.peg.2476

2. Glycolate:NAD+ oxidoreductase (rxn00512_c0), EC 1.1.1.26, 1.1.1.29, 1.1.99.14
   NAD + Glycolate ⇌ NADH + Glyoxalate + H+  (cytosol_0)
   Genes: (kb|g.2291.peg.274) and (kb|g.2291.peg.274)

3. Glycolate:NADP+ oxidoreductase (rxn00324_c0), EC 1.1.1.26, 1.1.1.79
   NADP + Glycolate ⇌ NADPH + Glyoxalate + H+  (cytosol_0)
   Genes: (kb|g.2291.peg.274) and (kb|g.2291.peg.274)

4. 4-Hydroxy-2-oxoglutarate glyoxylate-lyase (rxn00328_c0), EC 4.1.3.16, 4.1.3.42
   4-Hydroxy-2-oxoglutarate ⇌ Pyruvate + Glyoxalate  (cytosol_0)
   Genes: (kb|g.2291.peg.3338) and (kb|g.2291.peg.3338)

5. 2-Phosphoglycolate phosphohydrolase (rxn00980_c0), EC 3.1.3.18
   H2O + 2-Phosphoglycolate → Phosphate + H+ + Glycolate  (cytosol_0)
   Genes: (kb|g.2291.peg.3329) or (kb|g.2291.peg.2257)

6. 10-Formyltetrahydrofolate amidohydrolase (rxn00691_c0), EC 3.5.1.10
   H2O + 10-Formyltetrahydrofolate → Formate + H+ + Tetrahydrofolate  (cytosol_0)
   Genes: kb|g.2291.peg.736

Genes: kb|g.2291.peg.2476, kb|g.2291.peg.274, kb|g.2291.peg.3338, kb|g.2291.peg.3329, kb|g.2291.peg.2257, kb|g.2291.peg.736